blankName (JBiaggi/GECKO): Transport, vacuole
Organism: Yarrowia lipolytica CLIB122
24 reactions and 3 genes.

1. glutathione transport
   glutathione [cytoplasm] -> glutathione [vacuole] Closed in the default model.

2. glycogen vacuolar 'transport' via autophagy
   glycogen [cytoplasm] -> glycogen [vacuole] Closed in the default model.

3. glucose transport, vacuolar
   D-glucose [cytoplasm] -> D-glucose [vacuole] Closed in the default model.

4. phosphate transport
   phosphate [cytoplasm] -> phosphate [vacuole] Closed in the default model.

5. trehalose vacuolar transport
   trehalose [cytoplasm] -> trehalose [vacuole] Closed in the default model.

6. water diffusion
   H2O [cytoplasm] -> H2O [vacuole] Closed in the default model.

7. L-asparagine transport
   H+_p+1 [vacuole] + L-asparagine [cytoplasm] -> H+_p+1 [cytoplasm] + L-asparagine [vacuole] Closed in the default model.

8. H+ diffusion
   H+_p+1 [cytoplasm] -> H+_p+1 [vacuole] Closed in the default model.

9. L-aspartate transport
   H+_p+1 [vacuole] + L-asparagine [vacuole] -> H+_p+1 [cytoplasm] + L-asparagine [cytoplasm] Closed in the default model.

10. L-aspartate transport
   H+_p+1 [vacuole] + L-aspartate [vacuole] -> H+_p+1 [cytoplasm] + L-aspartate [cytoplasm] Closed in the default model.

11. L-glutamate transport
   H+_p+1 [vacuole] + L-glutamate [vacuole] -> H+_p+1 [cytoplasm] + L-glutamate [cytoplasm] Closed in the default model.

12. L-glutamine transport
   H+_p+1 [vacuole] + L-glutamine [cytoplasm] -> H+_p+1 [cytoplasm] + L-glutamine [vacuole] Closed in the default model.

13. L-glutamine transport
   H+_p+1 [vacuole] + L-glutamine [vacuole] -> H+_p+1 [cytoplasm] + L-glutamine [cytoplasm] Closed in the default model.

14. L-isoleucine transport
   H+_p+1 [vacuole] + L-isoleucine [cytoplasm] -> H+_p+1 [cytoplasm] + L-isoleucine [vacuole]

15. L-isoleucine transport
   H+_p+1 [vacuole] + L-isoleucine [vacuole] -> H+_p+1 [cytoplasm] + L-isoleucine [cytoplasm] Closed in the default model.

16. L-leucine transport, vacuoluar
   H+_p+1 [vacuole] + L-leucine [cytoplasm] -> H+_p+1 [cytoplasm] + L-leucine [vacuole] Closed in the default model.

17. L-leucine transport, vacuoluar
   H+_p+1 [vacuole] + L-leucine [vacuole] -> H+_p+1 [cytoplasm] + L-leucine [cytoplasm] Closed in the default model.

18. L-tyrosine transport
   H+_p+1 [vacuole] + L-tyrosine [cytoplasm] -> H+_p+1 [cytoplasm] + L-tyrosine [vacuole] Closed in the default model.

19. L-tyrosine transport
   H+_p+1 [vacuole] + L-tyrosine [vacuole] -> H+_p+1 [cytoplasm] + L-tyrosine [cytoplasm] Closed in the default model.

20. putrescine transport
   H+_p+1 [vacuole] + putrescine [cytoplasm] -> H+_p+1 [cytoplasm] + putrescine [vacuole] Closed in the default model.

21. spermidine transport
   H+_p+1 [vacuole] + spermidine [cytoplasm] -> H+_p+1 [cytoplasm] + spermidine [vacuole] Closed in the default model.

22. spermine transport
   H+_p+1 [vacuole] + spermine [cytoplasm] + 54.5189 prot_Q6CDU4 [cytoplasm] -> H+_p+1 [cytoplasm] + spermine [vacuole]
   Genes: YALI0B21142g Closed in the default model.

23. spermine transport
   H+_p+1 [vacuole] + spermine [cytoplasm] + 2.72322 prot_Q6CGW3 [cytoplasm] -> H+_p+1 [cytoplasm] + spermine [vacuole]
   Genes: YALI0A15576g Closed in the default model.

24. spermine transport
   H+_p+1 [vacuole] + spermine [cytoplasm] + 32.0132 prot_Q6C2K7 [cytoplasm] -> H+_p+1 [cytoplasm] + spermine [vacuole]
   Genes: YALI0F07062g Closed in the default model.

Genes: YALI0B21142g, YALI0A15576g, YALI0F07062g